sulfolipid synthesis, eukaryotic pathway in an organism or community that the file does not name
Subsystem of Model Exported from COBRA Toolbox (emilpaulitz/PCM), a genome-scale metabolic model of an organism or community that the file does not name. It holds 3 reactions and 3 genes.

1. sulfoquinovosyl transferase (SQD3), EC 2.4.1.-
   UDP-6-sulfoquinovose [chloroplast] + [GL0201] DG(16:0/18:2(9Z,12Z)), eukaryotic [chloroplastMembrane] → Uridine diphosphate [chloroplast] + H+, proton [chloroplast] + [GL0501] SQDG(16:0/18:2(9Z,12Z)), eukaryotic [chloroplastMembrane]
   Genes: ATYo_0_5G10200

2. sn-2 acyl-lipid omega-3 desaturase, chloroplastic (FAD7_8_h19_EXP_1), EC 1.14.19.35
   O2, oxygen [chloroplast] + 2 H+, proton [chloroplast] + 2 Reduced ferredoxin [chloroplast] + [GL0501] SQDG(16:0/18:2(9Z,12Z)), eukaryotic [chloroplastMembrane] → 2 H2O, water [chloroplast] + 2 Oxidized ferredoxin [chloroplast] + [GL0501] SQDG(16:0/18:3(9Z,12Z,15Z)), eukaryotic [chloroplastMembrane]
   Genes: ATYo_0_3G20060

3. sn-2 acyl-lipid omega-3 desaturase, chloroplastic (FAD7_8_h19_EXP_2), EC 1.14.19.35
   O2, oxygen [chloroplast] + 2 H+, proton [chloroplast] + 2 Reduced ferredoxin [chloroplast] + [GL0501] SQDG(16:0/18:2(9Z,12Z)), eukaryotic [chloroplastMembrane] → 2 H2O, water [chloroplast] + 2 Oxidized ferredoxin [chloroplast] + [GL0501] SQDG(16:0/18:3(9Z,12Z,15Z)), eukaryotic [chloroplastMembrane]
   Genes: ATYo_0_5G14280

Genes: ATYo_0_3G20060, ATYo_0_5G14280, ATYo_0_5G10200